Glycerophospholipid metabolism - Trypanosoma brucei gambiense
KEGG pathway tbg00564
Organism: Trypanosoma brucei gambiense (Eukaryotes > Protists > Euglenozoa > Kinetoplasts)
Derived from the reference map by orthology, which does not show that the pathway is active here.
Class: Metabolism > Lipid metabolism

## Phosphatidylethanolamine (PE) biosynthesis, ethanolamine => PE (module M00092, complete in this genome)
1. Ethanolamine => Ethanolamine phosphate. ATP + Ethanolamine <=> ADP + Ethanolamine phosphate (R01468, EC 2.7.1.82). Catalysed by ethanolamine kinase: TbgDal_V1590, TbgDal_XI2280.
2. Ethanolamine phosphate => CDP-ethanolamine. CTP + Ethanolamine phosphate <=> Diphosphate + CDP-ethanolamine (R02038, EC 2.7.7.14). Catalysed by ethanolamine-phosphate cytidylyltransferase: TbgDal_XI15800.
3. CDP-ethanolamine => Phosphatidylethanolamine. CDP-ethanolamine + 1,2-Diacyl-sn-glycerol <=> CMP + Phosphatidylethanolamine (R02057, EC 2.7.8.1). Catalysed by ethanolaminephosphotransferase: TbgDal_X10870.

## Phosphatidylethanolamine (PE) biosynthesis, PA => PS => PE (module M00093, partly present)
1. Phosphatidate => CDP-diacylglycerol. CTP + Phosphatidate <=> Diphosphate + CDP-diacylglycerol (R01799, EC 2.7.7.41). Catalysed by phosphatidate cytidylyltransferase: TbgDal_VII100.
2. CDP-diacylglycerol => Phosphatidylserine. Reaction R01800. No gene is listed for this step.
3. Phosphatidylserine => Phosphatidylethanolamine. Phosphatidylserine <=> Phosphatidylethanolamine + CO2 (R02055, EC 4.1.1.65). Catalysed by phosphatidylserine decarboxylase: TbgDal_IX5840.

## Further reactions
* Phosphatidate => 1,2-Diacyl-sn-glycerol. Phosphatidate + H2O <=> 1,2-Diacyl-sn-glycerol + Orthophosphate (R02239, EC 3.1.3.4). Catalysed by phospholipid phosphatase: TbgDal_X16830; phosphatidate phosphatase LPIN: TbgDal_VII6310; diacylglycerol diphosphate phosphatase / phosphatidate phosphatase: TbgDal_VIII70, TbgDal_X16180.
* 1-Acyl-sn-glycero-3-phosphocholine => Phosphatidylcholine. Acyl-CoA + 1-Acyl-sn-glycero-3-phosphocholine <=> CoA + Phosphatidylcholine (R01318, EC 2.3.1.23). Catalysed by lysophosphatidylcholine acyltransferase / lyso-PAF acetyltransferase: TbgDal_III3520.
* 1-Acyl-sn-glycero-3-phosphocholine => sn-Glycero-3-phosphocholine. 1-Acyl-sn-glycero-3-phosphocholine + H2O <=> sn-Glycero-3-phosphocholine + Fatty acid (R02746, EC 3.1.1.5). Catalysed by lysophospholipase I: TbgDal_VIII6450.
* Glycerone phosphate => Acylglycerone phosphate. Acyl-CoA + Glycerone phosphate <=> CoA + Acylglycerone phosphate (R01013, EC 2.3.1.42). Catalysed by glyceronephosphate O-acyltransferase: TbgDal_IV3170.
* sn-Glycerol 3-phosphate <=> Glycerone phosphate. sn-Glycerol 3-phosphate + FAD <=> Glycerone phosphate + FADH2 (R00848, EC 1.1.5.3). Catalysed by glycerol-3-phosphate dehydrogenase: TbgDal_I490, TbgDal_XI8440.
* sn-Glycerol 3-phosphate => 1-Acyl-sn-glycerol 3-phosphate. sn-Glycerol 3-phosphate + Acyl-CoA <=> 1-Acyl-sn-glycerol 3-phosphate + CoA (R00851, EC 2.3.1.15). Catalysed by glycerol-3-phosphate O-acyltransferase / dihydroxyacetone phosphate acyltransferase: TbgDal_X3920.
* 1-Acyl-sn-glycero-3-phosphoethanolamine => sn-Glycero-3-phosphoethanolamine. 1-Acyl-sn-glycero-3-phosphoethanolamine + H2O <=> Fatty acid + sn-Glycero-3-phosphoethanolamine (R03416, EC 3.1.1.5). Catalysed by lysophospholipase I: TbgDal_VIII6450.
* CDP-diacylglycerol => Phosphatidylglycerophosphate. CDP-diacylglycerol + sn-Glycerol 3-phosphate <=> CMP + Phosphatidylglycerophosphate (R01801, EC 2.7.8.5). Catalysed by CDP-diacylglycerol---glycerol-3-phosphate 3-phosphatidyltransferase: TbgDal_VIII1340.
* Phosphatidylglycerol => Cardiolipin. 2 Phosphatidylglycerol <=> Cardiolipin + Glycerol (R07390, EC 2.7.8.-). Catalysed by cardiolipin synthase A/B: TbgDal_IV2520.
* CDP-diacylglycerol => 1-Phosphatidyl-D-myo-inositol. CDP-diacylglycerol + myo-Inositol <=> CMP + 1-Phosphatidyl-D-myo-inositol (R01802, EC 2.7.8.11). Catalysed by CDP-diacylglycerol--inositol 3-phosphatidyltransferase: TbgDal_IX330.
* 1-Acyl-sn-glycero-3-phosphoglycerol => Phosphatidylglycerol. Acyl-CoA + 1-Acyl-sn-glycero-3-phosphoglycerol <=> CoA + Phosphatidylglycerol (R09036, EC 2.3.1.-). Catalysed by lysophosphatidylcholine acyltransferase / lyso-PAF acetyltransferase: TbgDal_III3520.

## Modules complete in this genome
* Phosphatidylethanolamine (PE) biosynthesis, ethanolamine => PE (M00092)
